Cardiolipin Biosynthesis CL(12:0/i-12:0/13:0/13:0) (SMP0192625)

Organism: Homo sapiens
Category: Metabolite Pathway / Metabolic

Summary:
Cardiolipin (CL) is an important component of the inner mitochondrial membrane where it constitutes about 20% of the total lipid composition. It is essential for the optimal function of numerous enzymes that are involved in mitochondrial energy metabolism (Wikipedia). Cardiolipin biosynthesis occurs mainly in the mitochondria, but there also exists an alternative synthesis route for CDP-diacylglycerol that takes place in the endoplasmic reticulum. This second route may supplement this pathway. All membrane-localized enzymes are coloured dark green in the image. First, dihydroxyacetone phosphate (or glycerone phosphate) from glycolysis is used by the cytosolic enzyme glycerol-3-phosphate dehydrogenase [NAD(+)] to synthesize sn-glycerol 3-phosphate. Second, the mitochondrial outer membrane enzyme glycerol-3-phosphate acyltransferase esterifies an acyl-group to the sn-1 position of sn-glycerol 3-phosphate to form 1-acyl-sn-glycerol 3-phosphate (lysophosphatidic acid or LPA). Third, the enzyme 1-acyl-sn-glycerol-3-phosphate acyltransferase converts LPA into phosphatidic acid (PA or 1,2-diacyl-sn-glycerol 3-phosphate) by esterifying an acyl-group to the sn-2 position of the glycerol backbone. PA is then transferred to the inner mitochondrial membrane to continue cardiolipin synthesis. Fourth, magnesium-dependent phosphatidate cytidylyltransferase catalyzes the conversion of PA into CDP-diacylglycerol. Fifth, CDP-diacylglycerol--glycerol-3-phosphate 3-phosphatidyltransferase synthesizes phosphatidylglycerophosphate (PGP). Sixth, phosphatidylglycerophosphatase and protein-tyrosine phosphatase dephosphorylates PGP to form phosphatidylglycerol (PG). Last, cardiolipin synthase catalyzes the synthesis of cardiolipin by transferring a phosphatidyl group from a second CDP-diacylglycerol to PG. It requires a divalent metal cation cofactor.

Reactions among these elements:
1. Dihydroxyacetone phosphate + NADH => Glycerol 3-phosphate + NAD; enzyme: Glycerol-3-phosphate dehydrogenase [NAD(+)], cytoplasmic (GPD1)
2. Lauroyl-CoA + Glycerol 3-phosphate => Coenzyme A + LysoPA(12:0/0:0); enzyme: Glycerol-3-phosphate acyltransferase (GPAM), glycerol-3-phosphate acyltransferase

Proteins:
Glycerol-3-phosphate dehydrogenase [NAD(+)], cytoplasmic (GPD1, P21695); 1-Acyl-sn-glycerol-3-phosphate acyltransferase epsilon (AGPAT5, Q9NUQ2); Phosphatidate cytidylyltransferase 2 (CDS2, O95674); CDP-diacylglycerol--glycerol-3-phosphate 3-phosphatidyltransferase, mitochondrial (PGS1, Q32NB8); Phosphatidylglycerophosphatase and protein-tyrosine phosphatase 1 (PTPMT1, Q8WUK0); Cardiolipin synthase (CRLS1, Q9UJA2); Glycerol-3-phosphate acyltransferase

Genes in the diagram:
GPAM

Metabolites:
Coenzyme A; Cytidine monophosphate; Cytidine triphosphate; Dihydroxyacetone phosphate; Glycerol 3-phosphate; Hydrogen Ion; Isododecanoyl-CoA; Lauroyl-CoA; LysoPA(12:0/0:0); NAD; NADH; PG(16:0/16:0); Phosphate; Pyrophosphate; Water

References:
PMID 16678169, PMID 21173190, PMID 22409430, PMID 18238778, PMID 16460752, PMID 24549054, PMID 7772607, PMID 14702039, PMID 17974005